AGORA2 Streptococcus mitis SK564: Fatty acid oxidation
Organism: Streptococcus mitis SK564
3 reactions and 5 genes.

reaction | equation | compartment | EC | gene rule | PMID
O-Acylcarnitine acylhydrolase | H2O + O-Acylcarnitine <=> R total + L-Carnitine + H+ | cytosol | - | SMSK564_RS04615 | -
Acetyl Coenzyme A Acp Transacylase | acyl carrier protein + Acetyl-CoA <=> Acetyl-ACP + CoA | cytosol | 2.3.1.38 | SMSK564_RS11825 and SMSK564_RS11850 | -
Palmitoyl-CoA:retinol O-acyltransferase | O2 + Palmitoyl-CoA (n-C16:0CoA) + All-trans-Retinol => Retinyl Palmitate + CoA + H2O | cytosol | - | WP_000451587.1 or SMSK564_RS06590 | -